Allomuricauda_algicola (AuReMe/HoloInteract): superpathway of 5-aminoimidazole ribonucleotide biosynthesis
Organism: Flagellimonas algicola
4 reactions and 4 genes.

- 5-phospho-β-D-ribosylamine + ATP + glycine => H+ + ADP + phosphate + N1-(5-phospho-β-D-ribosyl)glycinamide in the cytosol. phosphoribosylamine--glycine ligase, encoded by FGG15_RS12715.
- ATP + 2-(formamido)-N1-(5-phospho-β-D-ribosyl)acetamidine => H+ + ADP + phosphate + 5-amino-1-(5-phospho-β-D-ribosyl)imidazole in the cytosol. AIR synthase-related protein, encoded by FGG15_RS06965.
- N2-formyl-N1-(5-phospho-β-D-ribosyl)glycinamide + ATP + L-glutamine + H2O => H+ + L-glutamate + ADP + phosphate + 2-(formamido)-N1-(5-phospho-β-D-ribosyl)acetamidine in the cytosol. phosphoribosylformylglycinamidine synthase, encoded by FGG15_RS05185.
- 5-phospho-β-D-ribosylamine + diphosphate + L-glutamate <=> 5-phospho-α-D-ribose 1-diphosphate + L-glutamine + H2O in the cytosol. amidophosphoribosyltransferase, encoded by FGG15_RS13680.